One subsystem of Azorhizobium_SEED_model (AzizBenA/iABA974_SoF1_GEM), a genome-scale metabolic model of an organism or community that the file does not name: 19 reactions and 42 genes.
The model file names no subsystems; reactions are grouped by the subsystem or pathway that their identifiers have in BiGG, VMH, KEGG or MetaCyc, so a group may be only a fragment of its pathway.

reaction | equation | compartment | EC | gene rule | PMID
(3R)-3-Hydroxybutanoyl-CoA hydro-lyase | (R)-3-Hydroxybutanoyl-CoA <=> H2O + Crotonyl-CoA | cytosol_0 | 4.2.1.55 | fig|6666666.1103130.peg.1972 | -
Glycerate NAD plus oxidoreductase | NAD + Glycerate <=> NADH + H+ + Tartronate semialdehyde | cytosol_0 | 1.1.1.60 | fig|6666666.1103130.peg.4472 or fig|6666666.1103130.peg.4472 | -
hydroxypyruvate aldose ketose isomerase | Hydroxypyruvate <=> Tartronate semialdehyde | cytosol_0 | 5.3.1.22 | fig|6666666.1103130.peg.4471 | -
Glycerate NADP plus oxidoreductase | NADP + Glycerate <=> NADPH + H+ + Tartronate semialdehyde | cytosol_0 | 1.1.1.60 | fig|6666666.1103130.peg.4472 or fig|6666666.1103130.peg.4472 | -
3 Hydroxybutanoyl CoA NADP plus oxidoreductase | NADP + (R)-3-Hydroxybutanoyl-CoA <=> NADPH + H+ + Acetoacetyl-CoA | cytosol_0 | 1.1.1.36 | fig|6666666.1103130.peg.4145 or fig|6666666.1103130.peg.4145 | -
Oxalate:CoA ligase (AMP-forming) | ATP + CoA + Oxalate <=> PPi + AMP + Oxalyl-CoA | cytosol_0 | 6.2.1.8 | fig|6666666.1103130.peg.2993 | -
4 hydroxy 2 oxoglutarate glyoxylate lyase pyruvate forming | 4-Hydroxy-2-oxoglutarate <=> Pyruvate + Glyoxalate | cytosol_0 | 4.1.3.16, 4.1.3.42 | (fig|6666666.1103130.peg.2265 and fig|6666666.1103130.peg.2265) or fig|6666666.1103130.peg.2265 | -
Glycolate:NADP+ oxidoreductase | NADP + Glycolate <=> NADPH + Glyoxalate + H+ | cytosol_0 | 1.1.1.26, 1.1.1.79 | fig|6666666.1103130.peg.1995 and fig|6666666.1103130.peg.1995 | -
Glycolate:NAD+ oxidoreductase | NAD + Glycolate <=> NADH + Glyoxalate + H+ | cytosol_0 | 1.1.1.26, 1.1.1.29, 1.1.99.14 | (fig|6666666.1103130.peg.1995 and fig|6666666.1103130.peg.1995) or fig|6666666.1103130.peg.1995 | -
glyoxylate carboxy lyase dimerizing tartronate semialdehyde forming | 2 Glyoxalate + H+ => CO2 + Tartronate semialdehyde | cytosol_0 | 4.1.1.47 | fig|6666666.1103130.peg.4470 | -
L erythro 3 Methylmalyl CoA glyoxylate lyase propanoyl CoA forming | Glyoxalate + H+ + Propionyl-CoA <=> L-erythro-3-Methylmalyl-CoA | cytosol_0 | 4.1.3.24 | fig|6666666.1103130.peg.3438 or fig|6666666.1103130.peg.3126 | -
rxn03440 | L-erythro-3-Methylmalyl-CoA <=> H2O + Mesaconyl-CoA | cytosol_0 | 4.2.1.148 | fig|6666666.1103130.peg.3598 or fig|6666666.1103130.peg.1651 or fig|6666666.1103130.peg.4321 or fig|6666666.1103130.peg.4290 or fig|6666666.1103130.peg.1764 or fig|6666666.1103130.peg.3902 or fig|6666666.1103130.peg.4058 or fig|6666666.1103130.peg.2164 or fig|6666666.1103130.peg.3334 or fig|6666666.1103130.peg.3587 or fig|6666666.1103130.peg.2385 or fig|6666666.1103130.peg.1846 or fig|6666666.1103130.peg.4038 or fig|6666666.1103130.peg.1599 or fig|6666666.1103130.peg.3031 or fig|6666666.1103130.peg.4487 or fig|6666666.1103130.peg.4134 or fig|6666666.1103130.peg.3835 or fig|6666666.1103130.peg.3176 or fig|6666666.1103130.peg.403 or fig|6666666.1103130.peg.2202 or fig|6666666.1103130.peg.3652 or fig|6666666.1103130.peg.3919 or fig|6666666.1103130.peg.1591 | -
3S 3 carboxy 3 hydroxypropanoyl CoA glyoxylate lyase acetyl CoA forming | Malyl-CoA <=> Acetyl-CoA + Glyoxalate | cytosol_0 | 4.1.3.24 | (fig|6666666.1103130.peg.3126 or fig|6666666.1103130.peg.3438) or (fig|6666666.1103130.peg.3438 or fig|6666666.1103130.peg.3126) | -
10-Formyltetrahydrofolate amidohydrolase | H2O + 10-Formyltetrahydrofolate => Formate + H+ + Tetrahydrofolate | cytosol_0 | 3.5.1.10 | fig|6666666.1103130.peg.1737 | -
glycine synthase | NAD + Glycine + Tetrahydrofolate <=> NADH + CO2 + NH3 + 5-10-Methylenetetrahydrofolate | cytosol_0 | 1.4.4.2, 1.8.1.4, 2.1.2.10 | fig|6666666.1103130.peg.286 | -
L-Glutamate:ferredoxin oxidoreductase (transaminating) | 2 L-Glutamate + 2 Oxidizedferredoxin <=> 2-Oxoglutarate + L-Glutamine + 2 H+ + 2 Reducedferredoxin | cytosol_0 | 1.4.7.1 | fig|6666666.1103130.peg.302 | -
2-Phosphoglycolate phosphohydrolase | H2O + 2-Phosphoglycolate => Phosphate + Glycolate | cytosol_0 | 3.1.3.18 | fig|6666666.1103130.peg.1527 or fig|6666666.1103130.peg.2020 | -
Glycolate oxygen 2 oxidoreductase | O2 + Glycolate => H2O2 + Glyoxalate | cytosol_0 | 1.1.3.15 | fig|6666666.1103130.peg.841 and unknown gene | -
hydroxypyruvate carboxy lyase glycolaldehyde forming | H+ + Hydroxypyruvate <=> CO2 + Glycolaldehyde | cytosol_0 | 4.1.1.40 | fig|6666666.1103130.peg.3470 or fig|6666666.1103130.peg.3119 | -

Subsystem: Glyoxylate and dicarboxylate metabolism